THIAMINE METABOLISM in an organism or community that the file does not name
Subsystem of reduced_model_S9 (LewisLabUCSD/iCHO3K), a genome-scale metabolic model of an organism or community that the file does not name. It holds 5 reactions and 2 genes.

1. thiamin pyrophosphatase, mitochondrial, EC 3.6.1, 3.6.1.-, 3.6.1.15
   h2o + thiamine diphosphate -> H+ + phosphate + thiamin monophosphate  (mitochondrion)

2. thiamin phosphatase, EC 3.1.3.2
   h2o + thiamin monophosphate -> phosphate + thiamin  (cytosol)

3. Thiamin pyrophosphokinase (EC 2.7.6.2)
   atp c10h12n5o13p3 + thiamin -> amp c10h12n5o7p + H+ + thiamine diphosphate  (cytosol)
   Genes: Tpk1

4. thiamine-diphosphate kinase, EC 2.7.4.15, 2.7.6.2
   atp c10h12n5o13p3 + thiamine diphosphate -> adp c10h12n5o10p2 + thiamin triphosphate c12h16n4o10p3s  (cytosol)

5. thiamine-triphosphatase, EC 3.6.1.28
   h2o + thiamin triphosphate c12h16n4o10p3s -> H+ + phosphate + thiamine diphosphate  (cytosol)
   Genes: Thtpa